Pathway: Glycerophospholipid metabolism - Burkholderia sp. JP2-270
KEGG pathway burk00564
Organism: Burkholderia sp. JP2-270 (Prokaryotes > Bacteria > Betaproteobacteria > Burkholderia)
The steps and any description are KEGG's general ones. This genome's genes are matched to them by orthology.
Class: Metabolism > Lipid metabolism

Phosphatidylcholine (PC) biosynthesis, PE => PC (module M00091, complete in this genome)
Step 1: Phosphatidylethanolamine => Phosphatidyl-N-methylethanolamine. S-Adenosyl-L-methionine + Phosphatidylethanolamine <=> S-Adenosyl-L-homocysteine + Phosphatidyl-N-methylethanolamine (R02056, EC 2.1.1.17). Catalysed by phosphatidylethanolamine/phosphatidyl-N-methylethanolamine N-methyltransferase: DM992_27485.
Step 2: Phosphatidyl-N-methylethanolamine => Phosphatidyl-N-dimethylethanolamine. S-Adenosyl-L-methionine + Phosphatidyl-N-methylethanolamine <=> S-Adenosyl-L-homocysteine + Phosphatidyl-N-dimethylethanolamine (R03424, EC 2.1.1.71). Catalysed by phosphatidylethanolamine/phosphatidyl-N-methylethanolamine N-methyltransferase: DM992_27485.
Step 3: Phosphatidyl-N-dimethylethanolamine => Phosphatidylcholine. S-Adenosyl-L-methionine + Phosphatidyl-N-dimethylethanolamine <=> S-Adenosyl-L-homocysteine + Phosphatidylcholine (R01320, EC 2.1.1.71). Catalysed by phosphatidylethanolamine/phosphatidyl-N-methylethanolamine N-methyltransferase: DM992_27485.

Phosphatidylethanolamine (PE) biosynthesis, PA => PS => PE (module M00093, complete in this genome)
Step 1: Phosphatidate => CDP-diacylglycerol. CTP + Phosphatidate <=> Diphosphate + CDP-diacylglycerol (R01799, EC 2.7.7.41). Catalysed by phosphatidate cytidylyltransferase: DM992_10295, DM992_14650.
Step 2: CDP-diacylglycerol => Phosphatidylserine. CDP-diacylglycerol + L-Serine <=> CMP + Phosphatidylserine (R01800, EC 2.7.8.8). Catalysed by CDP-diacylglycerol---serine O-phosphatidyltransferase: pssA (DM992_08745).
Step 3: Phosphatidylserine => Phosphatidylethanolamine. Phosphatidylserine <=> Phosphatidylethanolamine + CO2 (R02055, EC 4.1.1.65). Catalysed by phosphatidylserine decarboxylase: DM992_08740, DM992_37795.

Further reactions
- 1,2-Diacyl-sn-glycerol => Phosphatidate. ATP + 1,2-Diacyl-sn-glycerol <=> ADP + Phosphatidate (R02240, EC 2.7.1.107). Catalysed by diacylglycerol kinase (ATP): DM992_08690.
- Phosphatidylcholine => Choline phosphate + 1,2-Diacyl-sn-glycerol. Phosphatidylcholine + H2O <=> 1,2-Diacyl-sn-glycerol + Choline phosphate (R01312, EC 3.1.4.3). Catalysed by phospholipase C: DM992_15730, DM992_18525, DM992_23720, DM992_25235, DM992_32605, DM992_04055.
- sn-Glycero-3-phosphocholine => sn-Glycerol 3-phosphate + Choline. sn-Glycero-3-phosphocholine + H2O <=> Choline + sn-Glycerol 3-phosphate (R01030, EC 3.1.4.46). Catalysed by glycerophosphoryl diester phosphodiesterase: DM992_18965, DM992_02125.
- sn-Glycerol 3-phosphate <=> Glycerone phosphate. sn-Glycerol 3-phosphate + NAD+ <=> Glycerone phosphate + NADH + H+ (R00842, EC 1.1.1.94). Catalysed by glycerol-3-phosphate dehydrogenase (NAD(P)+): DM992_05605.
- 1-Acyl-sn-glycerol 3-phosphate => Phosphatidate. Phosphatidate + CoA <=> 1-Acyl-sn-glycerol 3-phosphate + Acyl-CoA (R02241, EC 2.3.1.51). Catalysed by 1-acyl-sn-glycerol-3-phosphate acyltransferase: DM992_06460, DM992_17265.
- sn-Glycerol 3-phosphate <=> Glycerone phosphate. sn-Glycerol 3-phosphate + NADP+ <=> Glycerone phosphate + NADPH + H+ (R00844, EC 1.1.1.94). Catalysed by glycerol-3-phosphate dehydrogenase (NAD(P)+): DM992_05605.
- sn-Glycerol 3-phosphate <=> Glycerone phosphate. sn-Glycerol 3-phosphate + FAD <=> Glycerone phosphate + FADH2 (R00848, EC 1.1.5.3). Catalysed by glycerol-3-phosphate dehydrogenase: DM992_06585; glycerol-3-phosphate dehydrogenase subunit C: DM992_29875.
- sn-Glycerol 3-phosphate => 1-Acyl-sn-glycerol 3-phosphate. Acyl phosphate + sn-Glycerol 3-phosphate <=> 1-Acyl-sn-glycerol 3-phosphate + Orthophosphate (R12241, EC 2.3.1.275). Catalysed by acyl phosphate:glycerol-3-phosphate acyltransferase: DM992_07175.
- Phosphatidylethanolamine => Ethanolamine phosphate + 1,2-Diacyl-sn-glycerol. Phosphatidylethanolamine + H2O <=> 1,2-Diacyl-sn-glycerol + Ethanolamine phosphate (R02052, EC 3.1.4.3). Catalysed by phospholipase C: DM992_15730, DM992_18525, DM992_23720, DM992_25235, DM992_32605, DM992_04055.
- Ethanolamine <=> Acetaldehyde. Ethanolamine <=> Acetaldehyde + Ammonia (R00749, EC 4.3.1.7). Catalysed by ethanolamine ammonia-lyase large subunit: DM992_03255; ethanolamine ammonia-lyase small subunit: DM992_03250.
- sn-Glycero-3-phosphoethanolamine => Ethanolamine + sn-Glycerol 3-phosphate. sn-Glycero-3-phosphoethanolamine + H2O <=> Ethanolamine + sn-Glycerol 3-phosphate (R01470, EC 3.1.4.46). Catalysed by glycerophosphoryl diester phosphodiesterase: DM992_18965, DM992_02125.
- CDP-diacylglycerol => Phosphatidylglycerophosphate. CDP-diacylglycerol + sn-Glycerol 3-phosphate <=> CMP + Phosphatidylglycerophosphate (R01801, EC 2.7.8.5). Catalysed by CDP-diacylglycerol---glycerol-3-phosphate 3-phosphatidyltransferase: pgsA (DM992_15875).
- Phosphatidylglycerophosphate => Phosphatidylglycerol. Phosphatidylglycerophosphate + H2O <=> Phosphatidylglycerol + Orthophosphate (R02029, EC 3.1.3.27). Catalysed by phosphatidylglycerophosphatase A: DM992_00860; phosphatidylglycerophosphatase C: DM992_09220.
- Phosphatidylglycerol => 1,2-Diacyl-sn-glycerol + 1,2-Diacyl-sn-glycerol. Phosphatidylglycerol + H2O <=> 1,2-Diacyl-sn-glycerol + sn-Glycerol 3-phosphate (R02027, EC 3.1.4.3). Catalysed by phospholipase C: DM992_15730, DM992_18525, DM992_23720, DM992_25235, DM992_32605, DM992_04055.
- Phosphatidylglycerol => Cardiolipin. 2 Phosphatidylglycerol <=> Cardiolipin + Glycerol (R07390, EC 2.7.8.-). Catalysed by cardiolipin synthase A/B: DM992_06335, cls (DM992_10195).
- Phosphatidylglycerol => Cardiolipin. Phosphatidylglycerol + Phosphatidylethanolamine <=> Cardiolipin + Ethanolamine (R11062, EC 2.7.8.-). Catalysed by cardiolipin synthase C: DM992_06200, DM992_30300.

Modules complete in this genome
- Phosphatidylcholine (PC) biosynthesis, PE => PC (M00091)
- Phosphatidylethanolamine (PE) biosynthesis, PA => PS => PE (M00093)
